fatty acid synthesis in an organism or community that the file does not name
Subsystem of Model Exported from COBRA Toolbox (emilpaulitz/PCM), a genome-scale metabolic model of an organism or community that the file does not name. It holds 42 reactions and 23 genes.

reaction | equation | compartment | EC | gene rule | PMID
A-CoA carboxylase | Adenosine 5-triphosphate + [FA0705] CoA 2:0 [Acetyl coenzyme A] + Bicarbonate → Adenosine 5-diphosphate + Orthophosphate + H+, proton + [FA0705] CoA 3:1;O2 [Malonyl-Coenzyme A] | chloroplast | 6.4.1.2 | (ATShahdara_2G36150 and ATShahdara_5G23250 and ATShahdara_5G35680 and AtCg00500) or (ATShahdara_2G36150 and ATShahdara_5G24100 and ATShahdara_5G35680 and AtCg00500) | -
enoyl-(acyl carrier protein) reductase | Nicotinamide adenine dinucleotide - reduced + H+, proton + [FA0706] 4:1(2E)-acp [But-2-enoyl-(acyl-carrier-protein)] → Nicotinamide adenine dinucleotide + [FA0706] 4:0-acp [Butyryl-(acyl-carrier-protein)] | chloroplast | 1.3.1.9 | ATShahdara_2G13590 | -
ketoacyl-(ACP) synthase I | H+, proton + Malonyl-acyl-carrier-protein + [FA0706] 4:0-acp [Butyryl-(acyl-carrier-protein)] → CO2, carbon dioxide + holo-[acyl-carrier-protein] + [FA0706] 6:1;O-acp [3-Oxohexanoyl-(acyl-carrier-protein)] | chloroplast | 2.3.1.41 | ATShahdara_5G45390 | 21081696
malonyl-CoA:[acyl-carrier-protein] S-malonyltransferase | [FA0705] CoA 3:1;O2 [Malonyl-Coenzyme A] + holo-[acyl-carrier-protein] ⇌ Coenzyme A + Malonyl-acyl-carrier-protein | chloroplast | 2.3.1.39, 2.3.1.85, 2.3.1.86, 2.3.1.- | ATShahdara_2G28590 | -
ketoacyl-(ACP) synthase I | H+, proton + Malonyl-acyl-carrier-protein + [FA0706] 6:0-acp [Hexanoyl-(acyl-carrier-protein)] → CO2, carbon dioxide + holo-[acyl-carrier-protein] + [FA0706] 8:1;O-acp [3-Oxooctanoyl-(acyl-carrier-protein)] | chloroplast | 2.3.1.41 | ATShahdara_5G45390 | 21081696
decanoyl-[acyl-carrier protein] hydrolase | H2O, water + [FA0706] 10:0-acp [Decanoyl-(acyl-carrier-protein)] ⇌ H+, proton + holo-[acyl-carrier-protein] + Decanoic acid | chloroplast | 3.1.2.21 | - | -
enoyl-(acyl carrier protein) reductase | Nicotinamide adenine dinucleotide - reduced + H+, proton + [FA0706] 6:1(2E)-acp [trans-Hex-2-enoyl-(acyl-carrier-protein)] → Nicotinamide adenine dinucleotide + [FA0706] 6:0-acp [Hexanoyl-(acyl-carrier-protein)] | chloroplast | 1.3.1.9 | ATShahdara_2G13590 | -
enoyl-(acyl carrier protein) reductase | Nicotinamide adenine dinucleotide - reduced + H+, proton + [FA0706] 8:1(2E)-acp [trans-Oct-2-enoyl-(acyl-carrier-protein)] → Nicotinamide adenine dinucleotide + [FA0706] 8:0-acp [Octanoyl-(acyl-carrier-protein)] | chloroplast | 1.3.1.9 | ATShahdara_2G13590 | -
ketoacyl-(ACP) synthase I | H+, proton + Malonyl-acyl-carrier-protein + [FA0706] 8:0-acp [Octanoyl-(acyl-carrier-protein)] → CO2, carbon dioxide + holo-[acyl-carrier-protein] + [FA0706] 10:1;O-acp [3-Oxodecanoyl-(acyl-carrier-protein)] | chloroplast | 2.3.1.41 | ATShahdara_5G45390 | 21081696
dodecanoyl-[acyl-carrier-protein] hydrolase | H2O, water + [FA0706] 12:0-acp [Lauroyl-(acyl-carrier-protein)] ⇌ H+, proton + holo-[acyl-carrier-protein] + Dodecanoic acid | chloroplast | 3.1.2.21 | At3g25110 or At4g13050 | -
enoyl-(acyl carrier protein) reductase | Nicotinamide adenine dinucleotide - reduced + H+, proton + [FA0706] 10:1(2E)-acp [10:1(2E)-acp [trans-Dec-2-enoyl-(acyl-carrier-protein)]] → Nicotinamide adenine dinucleotide + [FA0706] 10:0-acp [Decanoyl-(acyl-carrier-protein)] | chloroplast | 1.3.1.9 | ATShahdara_2G13590 | -
ketoacyl-(ACP) synthase I | H+, proton + Malonyl-acyl-carrier-protein + [FA0706] 10:0-acp [Decanoyl-(acyl-carrier-protein)] → CO2, carbon dioxide + holo-[acyl-carrier-protein] + [FA0706] 12:1;O-acp [3-Oxododecanoyl-(acyl-carrier-protein)] | chloroplast | 2.3.1.41 | ATShahdara_5G45390 | 21081696
octanoyl-[acyl-carrier protein] hydrolase | H2O, water + [FA0706] 8:0-acp [Octanoyl-(acyl-carrier-protein)] ⇌ holo-[acyl-carrier-protein] + Octanoic acid | chloroplast | 3.1.2.21 | - | -
3-oxoacyl-(acyl-carrier-protein) reductase | Nicotinamide adenine dinucleotide phosphate - reduced + H+, proton + [FA0706] 12:1;O-acp [3-Oxododecanoyl-(acyl-carrier-protein)] → Nicotinamide adenine dinucleotide phosphate + [FA0706] 12:0;O-acp [(R)-3-Hydroxydodecanoyl-(acyl-carrier-protein)] | chloroplast | 1.1.1.100 | ATShahdara_1G32610 | -
3-hydroxyacyl-(acyl-carrier-protein) dehydratase | [FA0706] 12:0;O-acp [(R)-3-Hydroxydodecanoyl-(acyl-carrier-protein)] → H2O, water + [FA0706] 12:1(2E)-acp [trans-Dodec-2-enoyl-(acyl-carrier-protein)] | chloroplast | 4.2.1.59 | ATShahdara_2G21430 or ATShahdara_5G18480 | 19101548
acyl-ACP Thioesterase | H2O, water + [FA0706] 16:0-acp [Hexadecanoyl-[acyl-carrier-protein]] → H+, proton + holo-[acyl-carrier-protein] + [FA0101] FA 16:0 | chloroplast | 3.1.2.14 | ATShahdara_1G17250 or ATShahdara_3G34290 | 12061798
enoyl-(acyl carrier protein) reductase | Nicotinamide adenine dinucleotide - reduced + H+, proton + [FA0706] 12:1(2E)-acp [trans-Dodec-2-enoyl-(acyl-carrier-protein)] → Nicotinamide adenine dinucleotide + [FA0706] 12:0-acp [Lauroyl-(acyl-carrier-protein)] | chloroplast | 1.3.1.9 | ATShahdara_2G13590 | -
ketoacyl-(ACP) synthase I | H+, proton + Malonyl-acyl-carrier-protein + [FA0706] 12:0-acp [Lauroyl-(acyl-carrier-protein)] → CO2, carbon dioxide + holo-[acyl-carrier-protein] + [FA0706] 14:1;O-acp [3-Oxotetradecanoyl-(acyl-carrier-protein)] | chloroplast | 2.3.1.41 | ATShahdara_5G45390 | 21081696
3-oxoacyl-(acyl-carrier-protein) reductase | Nicotinamide adenine dinucleotide phosphate - reduced + H+, proton + [FA0706] 14:1;O-acp [3-Oxotetradecanoyl-(acyl-carrier-protein)] → Nicotinamide adenine dinucleotide phosphate + [FA0706] 14:0;O-acp [(3R)-3-Hydroxytetradecanoyl-(acyl-carrier-protein)] | chloroplast | 1.1.1.100 | ATShahdara_1G32610 | -
3-hydroxyacyl-(acyl-carrier-protein) dehydratase | [FA0706] 14:0;O-acp [(3R)-3-Hydroxytetradecanoyl-(acyl-carrier-protein)] → H2O, water + [FA0706] 14:1(2E)-acp [trans-Tetradec-2-enoyl-(acyl-carrier-protein)] | chloroplast | 4.2.1.59 | ATShahdara_2G21430 or ATShahdara_5G18480 | 19101548
acyl-ACP Thioesterase | H2O, water + [FA0706] 18:0-acp [Stearoyl-(acyl-carrier-protein)] → H+, proton + holo-[acyl-carrier-protein] + [FA0101] FA 18:0 | chloroplast | 3.1.2.14 | ATShahdara_1G17250 or ATShahdara_3G34290 | 12061798
enoyl-(acyl carrier protein) reductase | Nicotinamide adenine dinucleotide - reduced + H+, proton + [FA0706] 14:1(2E)-acp [trans-Tetradec-2-enoyl-(acyl-carrier-protein)] → Nicotinamide adenine dinucleotide + [FA0706] 14:0-acp [Tetradecanoyl-(acyl-carrier-protein)] | chloroplast | 1.3.1.9 | ATShahdara_2G13590 | -
ketoacyl-(ACP) synthase I | H+, proton + Malonyl-acyl-carrier-protein + [FA0706] 14:0-acp [Tetradecanoyl-(acyl-carrier-protein)] → CO2, carbon dioxide + holo-[acyl-carrier-protein] + [FA0706] 16:1;O-acp [3-Oxohexadecanoyl-(acyl-carrier-protein)] | chloroplast | 2.3.1.41 | ATShahdara_5G45390 | 21081696
3-oxoacyl-(acyl-carrier-protein) reductase | Nicotinamide adenine dinucleotide phosphate - reduced + H+, proton + [FA0706] 16:1;O-acp [3-Oxohexadecanoyl-(acyl-carrier-protein)] → Nicotinamide adenine dinucleotide phosphate + [FA0706] 16:0;O-acp [(3R)-3-Hydroxypalmitoyl-(acyl-carrier-protein)] | chloroplast | 1.1.1.100 | ATShahdara_1G32610 | -
3-hydroxyacyl-(acyl-carrier-protein) dehydratase | [FA0706] 16:0;O-acp [(3R)-3-Hydroxypalmitoyl-(acyl-carrier-protein)] → H2O, water + [FA0706] 16:1(2E)-acp [trans-Hexadec-2-enoyl-(acyl-carrier-protein)] | chloroplast | 4.2.1.59 | ATShahdara_2G21430 or ATShahdara_5G18480 | 19101548
acyl-ACP Thioesterase | H2O, water + [FA0706] 18:1(9Z)-acp [Oleoyl-(acyl-carrier-protein)] → H+, proton + holo-[acyl-carrier-protein] + [FA0101] FA 18:1(9Z) | chloroplast | 3.1.2.14 | ATShahdara_1G17250 or ATShahdara_3G34290 | 12061798
enoyl-(acyl carrier protein) reductase | Nicotinamide adenine dinucleotide - reduced + H+, proton + [FA0706] 16:1(2E)-acp [trans-Hexadec-2-enoyl-(acyl-carrier-protein)] → Nicotinamide adenine dinucleotide + [FA0706] 16:0-acp [Hexadecanoyl-[acyl-carrier-protein]] | chloroplast | 1.3.1.9 | ATShahdara_2G13590 | -
ketoacyl-(ACP) synthase II | H+, proton + Malonyl-acyl-carrier-protein + [FA0706] 16:0-acp [Hexadecanoyl-[acyl-carrier-protein]] → CO2, carbon dioxide + holo-[acyl-carrier-protein] + [FA0706] 18:1;O-acp [3-Oxostearoyl-(acyl-carrier-protein)] | chloroplast | 2.3.1.179 | - | -
3-oxoacyl-(acyl-carrier-protein) reductase | Nicotinamide adenine dinucleotide phosphate - reduced + H+, proton + [FA0706] 18:1;O-acp [3-Oxostearoyl-(acyl-carrier-protein)] → Nicotinamide adenine dinucleotide phosphate + [FA0706] 18:0;O-acp [(R)-3-Hydroxyoctadecanoyl-(acyl-carrier-protein)] | chloroplast | 1.1.1.100 | ATShahdara_1G32610 | -
3-hydroxyacyl-(acyl-carrier-protein) dehydratase | [FA0706] 18:0;O-acp [(R)-3-Hydroxyoctadecanoyl-(acyl-carrier-protein)] → H2O, water + [FA0706] 18:1(2E)-acp [trans-Octadec-2-enoyl-(acyl-carrier-protein)] | chloroplast | 4.2.1.59 | ATShahdara_2G21430 or ATShahdara_5G18480 | 19101548
tetradecanoyl-[acyl-carrier protein] hydrolase | H2O, water + [FA0706] 14:0-acp [Tetradecanoyl-(acyl-carrier-protein)] → holo-[acyl-carrier-protein] + Tetradecanoic acid | chloroplast | 3.1.2.14 | At3g25110 or At4g13050 | -
enoyl-(acyl carrier protein) reductase | Nicotinamide adenine dinucleotide - reduced + H+, proton + [FA0706] 18:1(2E)-acp [trans-Octadec-2-enoyl-(acyl-carrier-protein)] → Nicotinamide adenine dinucleotide + [FA0706] 18:0-acp [Stearoyl-(acyl-carrier-protein)] | chloroplast | 1.3.1.9 | ATShahdara_2G13590 | -
stearoyl-(acyl-carrier-protein) 9-desaturase | O2, oxygen + 2 H+, proton + 2 Reduced ferredoxin + [FA0706] 18:0-acp [Stearoyl-(acyl-carrier-protein)] → 2 H2O, water + 2 Oxidized ferredoxin + [FA0706] 18:1(9Z)-acp [Oleoyl-(acyl-carrier-protein)] | chloroplast | 1.14.19.2 | ATShahdara_1G42390 or ATShahdara_2G41740 or ATShahdara_3G11680 or ATShahdara_3G11690 or ATShahdara_3G11700 or ATShahdara_5G23950 or ATShahdara_5G23960 | 17072561
3-oxoacyl-(acyl-carrier-protein) reductase | Nicotinamide adenine dinucleotide phosphate - reduced + H+, proton + [FA0706] 4:0-acp [Acetoacetyl-(acyl-carrier-protein)] → Nicotinamide adenine dinucleotide phosphate + [FA0706] 4:0;3OH-acp [(3R)-3-Hydroxybutanoyl-(acyl-carrier-protein)] | chloroplast | 1.1.1.100 | ATShahdara_1G32610 | -
3-hydroxyacyl-(acyl-carrier-protein) dehydratase | [FA0706] 4:0;3OH-acp [(3R)-3-Hydroxybutanoyl-(acyl-carrier-protein)] → H2O, water + [FA0706] 4:1(2E)-acp [But-2-enoyl-(acyl-carrier-protein)] | chloroplast | 4.2.1.59 | ATShahdara_2G21430 or ATShahdara_5G18480 | 19101548
3-oxoacyl-(acyl-carrier-protein) reductase | Nicotinamide adenine dinucleotide phosphate - reduced + H+, proton + [FA0706] 6:1;O-acp [3-Oxohexanoyl-(acyl-carrier-protein)] → Nicotinamide adenine dinucleotide phosphate + [FA0706] 6:0;O-acp [(R)-3-Hydroxyhexanoyl-(acyl-carrier-protein)] | chloroplast | 1.1.1.100 | ATShahdara_1G32610 | -
3-hydroxyacyl-(acyl-carrier-protein) dehydratase | [FA0706] 6:0;O-acp [(R)-3-Hydroxyhexanoyl-(acyl-carrier-protein)] → H2O, water + [FA0706] 6:1(2E)-acp [trans-Hex-2-enoyl-(acyl-carrier-protein)] | chloroplast | 4.2.1.59 | ATShahdara_2G21430 or ATShahdara_5G18480 | 19101548
3-oxoacyl-(acyl-carrier-protein) reductase | Nicotinamide adenine dinucleotide phosphate - reduced + H+, proton + [FA0706] 8:1;O-acp [3-Oxooctanoyl-(acyl-carrier-protein)] → Nicotinamide adenine dinucleotide phosphate + [FA0706] 8:1;O-acp [(3R)-3-Hydroxyoctanoyl-(acyl-carrier-protein)] | chloroplast | 1.1.1.100 | ATShahdara_1G32610 | -
3-hydroxyacyl-(acyl-carrier-protein) dehydratase | [FA0706] 8:1;O-acp [(3R)-3-Hydroxyoctanoyl-(acyl-carrier-protein)] → H2O, water + [FA0706] 8:1(2E)-acp [trans-Oct-2-enoyl-(acyl-carrier-protein)] | chloroplast | 4.2.1.59 | ATShahdara_2G21430 or ATShahdara_5G18480 | 19101548
3-oxoacyl-(acyl-carrier-protein) reductase | Nicotinamide adenine dinucleotide phosphate - reduced + H+, proton + [FA0706] 10:1;O-acp [3-Oxodecanoyl-(acyl-carrier-protein)] → Nicotinamide adenine dinucleotide phosphate + [FA0706] 10:0;O-acp [(R)-3-Hydroxydecanoyl-(acyl-carrier-protein)] | chloroplast | 1.1.1.100 | ATShahdara_1G32610 | -
3-hydroxyacyl-(acyl-carrier-protein) dehydratase | [FA0706] 10:0;O-acp [(R)-3-Hydroxydecanoyl-(acyl-carrier-protein)] → H2O, water + [FA0706] 10:1(2E)-acp [10:1(2E)-acp [trans-Dec-2-enoyl-(acyl-carrier-protein)]] | chloroplast | 4.2.1.59 | ATShahdara_2G21430 or ATShahdara_5G18480 | 19101548
ketoacyl-(ACP) synthase III | [FA0705] CoA 2:0 [Acetyl coenzyme A] + H+, proton + Malonyl-acyl-carrier-protein → Coenzyme A + CO2, carbon dioxide + [FA0706] 4:0-acp [Acetoacetyl-(acyl-carrier-protein)] | chloroplast | 2.3.1.180 | ATShahdara_1G55520 | 20547590